One subsystem of SRR9220446.asm1 (Gibbons-Lab/2021_microbiome_course_data), a genome-scale metabolic model of an organism or community that the file does not name: 8 reactions and 17 genes.
The model file names no subsystems; reactions are grouped by the subsystem or pathway that their identifiers have in BiGG, VMH, KEGG or MetaCyc, so a group may be only a fragment of its pathway.

reaction | equation | compartment | EC | gene rule | PMID
Aminoacetone:oxygen oxidoreductase(deaminating)(flavin-containing) | Aminoacetone + H2O + O2 → Hydrogen peroxide + Methylglyoxal + Ammonium | cytosol | 1.4.3.21, 1.4.3.4, 1.4.3.6 | - | -
Aldose reductase (methylglyoxal) | H+ + Methylglyoxal + NADPH → Acetol cytosol + NADP+ | cytosol | 1.1.1.- | k141_104_130 or k141_104_31 or k141_111_112 or k141_111_121 or k141_111_336 or k141_122_16 or k141_16_13 or k141_51_190 or k141_51_351 or k141_95_1 | -
Glyoxalase III | H2O + Methylglyoxal → H+ + D-Lactate | cytosol | 4.2.1.130 | k141_51_12 | -
D-Lactaldehyde:NAD+ 1-oxidoreductase | H+ + Methylglyoxal + NADH → D-Lactaldehyde + NAD+ | cytosol | 1.1.1.78, 1.1.1.79 | k141_111_112 or k141_111_336 or k141_16_80 | -
Lacaldehyde reductase (R-propane-1,2-diol forming) | H+ + D-Lactaldehyde + NADH ⇌ (R)-Propane-1,2-diol + NAD+ | cytosol | 1.1.1.77 | k141_111_112 or k141_111_369 | -
Lactoylglutathione lyase | Reduced glutathione + Methylglyoxal → (R)-S-Lactoylglutathione | cytosol | 4.4.1.5 | k141_104_358 or k141_51_12 or k141_51_318 | -
Hydroxyacylglutathione hydrolase | H2O + (R)-S-Lactoylglutathione → Reduced glutathione + H+ + D-Lactate | cytosol | 3.1.2.6 | k141_51_12 or k141_95_6 | -
Methylglyoxal synthase | Dihydroxyacetone phosphate → Methylglyoxal + Phosphate | cytosol | 4.2.3.3 | k141_18_52 (can also be spontaneous) | -

Subsystem: Methylglyoxal Metabolism